One subsystem of GCA_900200035.1 (dienerlab/2026_strain_course), a genome-scale metabolic model of an organism or community that the file does not name: 5 reactions and 14 genes.

1. Benzaldehyde:NAD+ oxidoreductase, EC 1.2.1.29
   H2O + NAD + Benzaldehyde <-> 2 H+ + NADH + Benzoate  (cytosol)
   Genes: FZTC01000014_1_76 or FZTC01000015_1_42 or FZTC01000015_1_516 or FZTC01000017_1_115 or FZTC01000019_1_121 or FZTC01000019_1_171 or FZTC01000019_1_464 or FZTC01000019_1_53

2. Gentisate aldehyde:NAD+ oxidoreductase, EC 1.2.1.29
   H2O + NAD + Gentisate aldehyde <-> 2 H+ + NADH + Gentisate  (cytosol)
   Genes: FZTC01000014_1_76 or FZTC01000015_1_42 or FZTC01000015_1_516 or FZTC01000017_1_115 or FZTC01000019_1_121 or FZTC01000019_1_171 or FZTC01000019_1_464 or FZTC01000019_1_53

3. 4-Hydroxyphenylacetaldehyde:NAD+ oxidoreductase, EC 1.2.1.5
   H2O + NAD + 4-Hydroxyphenylacetaldehyde <-> 2 H+ + NADH + 4-Hydroxyphenylacetate  (cytosol)
   Genes: FZTC01000014_1_76 or FZTC01000015_1_42 or FZTC01000015_1_516 or FZTC01000017_1_115 or FZTC01000019_1_121 or FZTC01000019_1_171 or FZTC01000019_1_464 or FZTC01000019_1_53

4. 3,4-Dihydroxyphenylacetaldehyde:NAD+ oxidoreductase, EC 1.2.1.3
   H2O + NAD + Protocatechuatealdehyde <-> 2 H+ + NADH + Homoprotocatechuate  (cytosol)
   Genes: FZTC01000010_1_132 or FZTC01000010_1_88 or FZTC01000012_1_65 or FZTC01000014_1_61 or FZTC01000014_1_76 or FZTC01000015_1_42 or FZTC01000015_1_516 or FZTC01000017_1_115 or FZTC01000019_1_121 or FZTC01000019_1_164 or FZTC01000019_1_171 or FZTC01000019_1_464 or FZTC01000019_1_53 or FZTC01000019_1_787

5. p-cumic aldehyde:NAD+ oxidoreductase, EC 1.2.1.29
   H2O + NAD + Cuminaldehyde <-> 2 H+ + NADH + p-Cumate  (cytosol)
   Genes: FZTC01000014_1_76 or FZTC01000015_1_42 or FZTC01000015_1_516 or FZTC01000017_1_115 or FZTC01000019_1_121 or FZTC01000019_1_171 or FZTC01000019_1_464 or FZTC01000019_1_53

Subsystem: 4-nitrotoluene degradation I